One subsystem of AGORA2 Escherichia coli str K 12 substr MG1655star, a genome-scale metabolic model of Escherichia coli str K 12 substr MG1655star, version 2.01: 15 reactions and 17 genes.

1. 5aizc decarboxylase, EC 4.1.1.21
   5-amino-1-(5-phospho-D-ribosyl)imidazole-4-carboxylate + H+ -> 5-amino-1-(5-phospho-D-ribosyl)imidazole + CO2  (cytosol)
   Genes: (TAGB_RS02590 and TAGB_RS02585) or TAGB_RS02585 or TAGB_RS02590

2. Adenosine Deaminase, EC 3.5.4.4
   Adenosine + H2O + H+ -> Inosine + Ammonium  (cytosol)
   Genes: TAGB_RS08175

3. Purine-Nucleoside Phosphorylase (Inosine), EC 2.4.2.1, 2.4.2.15
   Inosine + phosphate <-> Hypoxanthine + alpha-D-Ribose 1-phosphate  (cytosol)
   Genes: TAGB_RS22185 or TAGB_RS12150

4. Purine-Nucleoside Phosphorylase (Deoxyinosine), EC 2.4.2.1, 2.4.2.4
   Deoxyinosine + phosphate <-> 2-Deoxy-D-ribose 1-phosphate + Hypoxanthine  (cytosol)
   Genes: TAGB_RS22185 or TAGB_RS12150

5. Purine-Nucleoside Phosphorylase (Deoxyadenosine), EC 2.4.2.1
   2-deoxyadenosine + phosphate <-> 2-Deoxy-D-ribose 1-phosphate + Adenine  (cytosol)
   Genes: TAGB_RS22185 or TAGB_RS12150

6. Purine-Nucleoside Phosphorylase (Deoxyguanosine), EC 2.4.2.1, 2.4.2.4
   Deoxyguanosine + phosphate <-> 2-Deoxy-D-ribose 1-phosphate + Guanine  (cytosol)
   Genes: TAGB_RS22185 or TAGB_RS12150

7. Guanine Deaminase, EC 3.5.4.3
   Guanine + H2O + H+ -> Ammonium + Xanthine  (cytosol)
   Genes: TAGB_RS14525

8. Xanthine phosphoribosyltransferase, reversible, EC 2.4.2.22, 2.4.2.8
   Diphosphate + Xanthosine 5-phosphate <-> 5-Phospho-alpha-D-ribose 1-diphosphate + Xanthine  (cytosol)
   Genes: TAGB_RS00590 or TAGB_RS01160

9. Xanthine:NAD+ Oxidoreductase, EC 1.17.1.4
   H2O + NAD+ + Xanthine -> H+ + NADH + Urate  (cytosol)
   Genes: TAGB_RS01425 or (TAGB_RS14440 and TAGB_RS14450 and TAGB_RS14445)

10. Purine-Nucleoside Phosphorylase (Guanosine), EC 2.4.2.1, 2.4.2.15
   Guanosine + phosphate <-> Guanine + alpha-D-Ribose 1-phosphate  (cytosol)
   Genes: TAGB_RS22185 or TAGB_RS12150

11. adenosine hydrolase, EC 3.2.2.8
   Adenosine + H2O -> Adenine + D-ribose  (cytosol)
   Genes: TAGB_RS10885 or TAGB_RS00130

12. allantoinase, EC 3.5.2.5
   Allantoin + H2O -> allantoate + H+  (cytosol)
   Genes: TAGB_RS02535

13. 5-Nucleotidase (IMP), EC 3.1.3.5, 3.1.3.99
   H2O + IMP -> Inosine + phosphate  (cytosol)
   Genes: TAGB_RS02390

14. ureidoglycolate dehydrogenase, EC 1.1.1.154
   NAD+ + (-)-Ureidoglycolate -> H+ + NADH + Oxalureate  (cytosol)
   Genes: TAGB_RS02560

15. (S)-urdglyc[c]:nad[c]P+ oxidoreductase, EC 1.1.1.154
   NADP+ + (-)-Ureidoglycolate <-> H+ + NADPH + Oxalureate  (cytosol)
   Genes: TAGB_RS02560

Genes: TAGB_RS02590, TAGB_RS02585, TAGB_RS08175, TAGB_RS10885, TAGB_RS00130, TAGB_RS02535, TAGB_RS14525, TAGB_RS02390, TAGB_RS22185, TAGB_RS12150, TAGB_RS02560, TAGB_RS00590, TAGB_RS01160, TAGB_RS01425, TAGB_RS14440, TAGB_RS14450, TAGB_RS14445

Subsystem: Purine catabolism